One subsystem of CG (cumbof/muODE), a genome-scale metabolic model of an organism or community that the file does not name: 4 reactions and 4 genes.

reaction | equation | compartment | EC | gene rule | PMID
Uridine ribohydrolase | H2O + Uridine ⇌ Uracil + D-Ribose | cytosol | 3.2.2.3 | CP102272_1_1860 or CP102272_1_3426 or CP102272_1_5166 | -
Uridine ribohydrolase | H2O + Uridine ⇌ Uracil + beta-D-Ribofuranose | cytosol | 3.2.2.3 | CP102272_1_1860 or CP102272_1_3426 or CP102272_1_5166 | -
Cytidine ribohydrolase | H2O + Cytidine ⇌ D-Ribose + Cytosine | cytosol | 3.2.2.3 | CP102272_1_1860 or CP102272_1_3426 or CP102272_1_5166 | -
Creatinine iminohydrolase | H2O + H+ + Creatinine → NH3 + N-Methylhydantoin | cytosol | 3.5.4.21 | CP102272_1_3996 | -

Subsystem: pyrimidine ribonucleosides salvage III